Starch and sucrose metabolism in Candidatus Gastranaerophilales bacterium HUM_7
Subsystem of 1916228.0 (lanl/friendlyNets), a genome-scale metabolic model of Candidatus Gastranaerophilales bacterium HUM_7. It holds 6 reactions and 4 genes.
The model file names no subsystems; reactions are grouped by the subsystem or pathway that their identifiers have in BiGG, VMH, KEGG or MetaCyc, so a group may be only a fragment of its pathway.

1. ATP:alpha-D-glucose-1-phosphate adenylyltransferase (rxn00695_c0), EC 2.7.7.27
   ATP + Glucose-1-phosphate => ADPglucose + PPi  (cytosol)
   Genes: DAA89878.1

2. Maltose:phosphate 1-beta-D-glucosyltransferase (rxn01132_c0), EC 2.4.1.8
   Phosphate + Maltose <=> beta-D-Glucose 1-phosphate + D-Glucose  (cytosol)
   Genes: DAA92231.1

3. Amylomaltase (maltotetraose) (rxn08127_c0), EC 2.4.1.25, 2.4.1.8, 3.2.1.20
   Maltose + Maltotetraose <=> D-Glucose + Maltopentaose  (cytosol)
   Genes: DAA89872.1

4. Amylomaltase (maltopentaose) (rxn08128_c0), EC 2.4.1.25, 2.4.1.8, 3.2.1.20
   Maltose + Maltopentaose <=> Maltohexaose + D-Glucose  (cytosol)
   Genes: DAA89872.1

5. Amylomaltase (maltotriose) (rxn08126_c0), EC 2.4.1.25, 2.4.1.8, 3.2.1.20
   Amylotriose + Maltose <=> D-Glucose + Maltotetraose  (cytosol)
   Genes: DAA89872.1

6. beta-D-Glucose 1-phosphate 1,6-phosphomutase (rxn01967_c0), EC 5.4.2.6
   beta-D-Glucose 1-phosphate <=> beta-D-Glucose 6-phosphate  (cytosol)
   Genes: DAA92722.1

Genes: DAA89872.1, DAA89878.1, DAA92231.1, DAA92722.1